1496.897.PATRIC.KEGGprot.bhi (csbl/cdifficile_diet_interactions): Nitrogen metabolism
Organism: an organism or community that the file does not name
7 reactions and 18 genes.
The model file names no subsystems; reactions are grouped by the subsystem or pathway that their identifiers have in BiGG, VMH, KEGG or MetaCyc, so a group may be only a fragment of its pathway.
Identifiers like cdf:CD630_35880 are KEGG genes, often of other species, which seem to stand in for this genome's matching genes.

1. ATP:carbamate phosphotransferase (rxn01016_c), EC 2.7.2.2
   Carbamate + ATP <=> ADP + Carbamoylphosphate  (cytosol)
   Genes: haxi:HAALTHF_04080n or cdf:CD630_35880 or cdf:CD630_35890 or ctc:CTC_01706 or cdf:CD630_35900 or cdf:CD630_35910

2. Nitrile aminohydrolase (rxn00388_c), EC 3.5.5.1, 3.5.5.2, 3.5.5.5
   R-CN + 2 H2O <=> Carboxylic acid + NH3  (cytosol)
   Genes: cdf:CD630_28420 or lrs:PX52LOC_04805

3. reduced ferredoxin:dinitrogen oxidoreductase (ATP-hydrolysing) (rxn06874_c), EC 1.18.6.1
   N2 + 16 H2O + 16 ATP + 8 Reducedferredoxin <=> H2 + 16 ADP + 16 Phosphate + 2 NH3 + 6 H+ + 8 Oxidizedferredoxin  (cytosol)
   Genes: mzi:HWN40_01995 or metf:CFE53_03355

4. Ferredoxin--Nitrite Reductase (rxn32447_c), EC 1.7.7.1
   7 H+ + Nitrite + 6 Reducedferredoxin <=> 2 H2O + NH3 + 6 Oxidizedferredoxin  (cytosol)
   Genes: cdf:CD630_24310

5. ethylnitronate:oxygen 2-oxidoreductase (nitrite-forming) (rxn14250_c), EC 1.13.12.16
   Ethylnitronate + O2 + H+ + FMNH2 <=> H2O + FMN + Acetaldehyde + Nitrite  (cytosol)
   Genes: pdc:CDIF630_02349 or amij:EQM06_11510

6. ammonium-hydroxide:NADP+ oxidoreductase (rxn14028_c), EC 1.7.1.4
   Nitrite + 3 NADH + 4 H+ => NH4OH + H2O + 3 NAD  (cytosol)
   Genes: cbj:H04402_01403 or ctc:CTC_02521 or fva:FV113G1_06790 or cad:Curi_c17840

7. Hydroxylamine Reductase (Nadh) (rxn27936_c), EC 1.7.1.10, 1.7.99.1
   Hydroxylamine + NADH + 2 H+ => H2O + NAD + NH3  (cytosol)
   Genes: cdf:CD630_21680

Genes: cbj:H04402_01403, ctc:CTC_02521, fva:FV113G1_06790, cad:Curi_c17840, haxi:HAALTHF_04080n, cdf:CD630_35880, cdf:CD630_35890, ctc:CTC_01706, cdf:CD630_35900, cdf:CD630_35910, cdf:CD630_28420, lrs:PX52LOC_04805, mzi:HWN40_01995, metf:CFE53_03355, pdc:CDIF630_02349, amij:EQM06_11510, cdf:CD630_24310, cdf:CD630_21680